One subsystem of Gut microbiome atlas model msp_0878, a genome-scale metabolic model of Bifidobacterium gallinarum == saeculare  (metagenomic species pangenome msp_0878): 3 reactions.
The model file names no subsystems; reactions are grouped by the subsystem or pathway that their identifiers have in BiGG, VMH, KEGG or MetaCyc, so a group may be only a fragment of its pathway.

reaction | equation | compartment | EC | gene rule | PMID
D-Fructose-6-phosphate D-erythrose-4-phosphate-lyase | Phosphate + H+ + D-fructose-6-phosphate → H2O + Acetylphosphate + D-Erythrose4-phosphate | cytosol | 4.1.2.9, 4.1.2.22 | - | -
D-Fructose 6-phosphate:D-glyceraldehyde-3-phosphate glycolaldehyde | D-fructose-6-phosphate + Glyceraldehyde3-phosphate ⇌ D-Xylulose5-phosphate + D-Erythrose4-phosphate | cytosol | 2.2.1.1 | - | -
Sedoheptulose 1,7-bisphosphate D-glyceraldehyde-3-phosphate-lyase | Sedoheptulose 1,7-bisphosphate ⇌ Glycerone-phosphate + D-Erythrose4-phosphate | cytosol | 4.1.2.13 | - | -

Subsystem: Carbon fixation in photosynthetic organisms